One subsystem of 1965551.0 (lanl/friendlyNets), a genome-scale metabolic model of Faecalibacterium sp. An122: 8 reactions and 6 genes.
The model file names no subsystems; reactions are grouped by the subsystem or pathway that their identifiers have in BiGG, VMH, KEGG or MetaCyc, so a group may be only a fragment of its pathway.

1. ATP:4-amino-5-hydroxymethyl-2-methylpyrimidine 5-phosphotransferase, EC 2.7.1.49
   Toxopyrimidine + ATP → 4-Amino-5-phosphomethyl-2-methylpyrimidine + ADP + H+  (cytosol)
   Genes: WP_087249278.1

2. ATP:4-amino-2-methyl-5-phosphomethylpyrimidine phosphotransferase, EC 2.7.4.7
   ATP + H+ + 4-Amino-5-phosphomethyl-2-methylpyrimidine → ADP + 4-Amino-2-methyl-5-diphosphomethylpyrimidine  (cytosol)
   Genes: WP_087249278.1

3. 2-methyl-4-amino-5-hydroxymethylpyrimidine-diphosphate:4-methyl-5-(2-phosphoethyl)-thiazole 2-methyl-4-aminopyridine-5-methenyltransferase, EC 2.5.1.3
   4-Methyl-5--2-phosphoethyl-thiazole + 4-Amino-2-methyl-5-diphosphomethylpyrimidine → Thiamine phosphate + PPi  (cytosol)
   Genes: WP_087385347.1

4. thiamine-phosphate diphosphorylase, EC 2.5.1.3
   2-(2-Carboxy-4-methylthiazol-5-yl)ethyl phosphate + 2 H+ + 4-Amino-2-methyl-5-diphosphomethylpyrimidine → CO2 + PPi + Thiamine phosphate  (cytosol)
   Genes: WP_087385347.1

5. thiC (gene name), EC 4.1.99.17
   S-Adenosyl-L-methionine + AIR ⇌ CO + Formate + L-Methionine + H+ + 4-Amino-5-phosphomethyl-2-methylpyrimidine + 5'-Deoxyadenosine  (cytosol)
   Genes: WP_087385346.1

6. ATP:thiamine diphosphotransferase, EC 2.7.6.2
   Thiamin + ATP → TPP + AMP + H+  (cytosol)
   Genes: WP_087248924.1

7. 1-Deoxy-D-xylulose-5-phosphate pyruvate-lyase (carboxylating), EC 2.2.1.7
   Pyruvate + H+ + Glyceraldehyde3-phosphate → CO2 + 1-deoxy-D-xylulose5-phosphate  (cytosol)
   Genes: WP_087381993.1

8. ATP:4-methyl-5-(2-hydroxyethyl)-thiazole 2-phosphotransferase, EC 2.7.1.50
   4-Methyl-5--2-hydroxyethyl-thiazole + ATP → ADP + H+ + 4-Methyl-5--2-phosphoethyl-thiazole  (cytosol)
   Genes: WP_087385348.1

Genes: WP_087385347.1, WP_087249278.1, WP_087248924.1, WP_087381993.1, WP_087385348.1, WP_087385346.1

Subsystem: Thiamine metabolism